One subsystem of Lactobacillus kitasatonis DSM 16761 = JCM 1039 (Tjmoutinho/Lactobacillus), a genome-scale metabolic model of Lactobacillus kitasatonis DSM 16761 = JCM 1039: 6 reactions and 4 genes.
The model file names no subsystems; reactions are grouped by the subsystem or pathway that their identifiers have in BiGG, VMH, KEGG or MetaCyc, so a group may be only a fragment of its pathway.

- H2O + NAD + D-Erythrose4-phosphate => NADH + 2 H+ + 4-Phosphoerythronate in the cytosol. D-erythrose 4-phosphate:NAD+ oxidoreductase (EC 1.2.1.72), encoded by 1423767_._3_._peg_._1785.
- ATP + Pyridoxal <=> ADP + Pyridoxal phosphate + H+ in the cytosol. ATP:pyridoxal 5'-phosphotransferase (EC 2.7.1.35), encoded by 1423767_._3_._peg_._1310 or 1423767_._3_._peg_._1627.
- H2O + 4-(Phosphonooxy)-threonine => Phosphate + 4-Hydroxy-L-threonine in the cytosol. O-Phospho-4-hydroxy-L-threonine phospho-lyase (adding water) (EC 4.2.3.1), encoded by 1423767_._3_._peg_._1630.
- ATP + Pyridoxol <=> ADP + H+ + Pyridoxine phosphate in the cytosol. ATP:pyridoxine 5'-phosphotransferase (EC 2.7.1.-, 2.7.1.35), encoded by 1423767_._3_._peg_._1310 or 1423767_._3_._peg_._1627.
- ATP + PM <=> ADP + H+ + Pyridoxamine phosphate in the cytosol. ATP:pyridoxal 5'-phosphotransferase (EC 2.7.1.35), encoded by 1423767_._3_._peg_._1310 or 1423767_._3_._peg_._1627.
- L-Glutamine + Glyceraldehyde3-phosphate + D-Ribulose5-phosphate => 3 H2O + Phosphate + Pyridoxal phosphate + L-Glutamate + H+ in the cytosol. Pyridoxal 5-phosphate synthase, no gene assigned.

Genes: 1423767_._3_._peg_._1785, 1423767_._3_._peg_._1310, 1423767_._3_._peg_._1627, 1423767_._3_._peg_._1630

Subsystem: Vitamin B6 metabolism